# Degradation of aromatic compounds - Pseudopodoces humilis (Tibetan ground-tit)
KEGG pathway phi01220
Organism: Pseudopodoces humilis (Tibetan ground-tit) (Eukaryotes > Animals > Birds > Passeriformes)
The steps and any description are KEGG's general ones. This genome's genes are matched to them by orthology.
Class: Pathway map

Reactions
  epsilon-Caprolactone => 6-Hydroxyhexanoic acid. epsilon-Caprolactone + H2O <=> 6-Hydroxyhexanoic acid (R03751, EC 3.1.1.17). Catalysed by gluconolactonase: LOC102113789 (102113789), LOC102113972 (102113972).
  6-Hydroxyhexanoic acid => Adipate semialdehyde. 6-Hydroxyhexanoic acid + NADP+ <=> Adipate semialdehyde + NADPH + H+ (R05231, EC 1.1.1.2). Catalysed by alcohol dehydrogenase (NADP+): AKR1A1 (102111381).
  1-Hydroxymethylnaphthalene => 1-Naphthaldehyde. 1-Hydroxymethylnaphthalene + NAD+ <=> 1-Naphthaldehyde + NADH + H+ (R06917, EC 1.1.1.1). Catalysed by S-(hydroxymethyl)glutathione dehydrogenase / alcohol dehydrogenase: 102104321.
  (2-Naphthyl)methanol => 2-Naphthaldehyde. (2-Naphthyl)methanol + NAD+ <=> 2-Naphthaldehyde + NADH + H+ (R06927, EC 1.1.1.1). Catalysed by S-(hydroxymethyl)glutathione dehydrogenase / alcohol dehydrogenase: 102104321.
